Inorganic Ion Transport and Metabolism in Cellulomonas fimi ATCC 484
Subsystem of KBase model GCF_000212695.1, a genome-scale metabolic model of Cellulomonas fimi ATCC 484. It holds 12 reactions and 11 genes.
The model file names no subsystems; reactions are grouped by the subsystem or pathway that their identifiers have in BiGG, VMH, KEGG or MetaCyc, so a group may be only a fragment of its pathway.

reaction | equation | compartment | EC | gene rule | PMID
nitrite transport in via proton symport, reversible | H+ [extracellular space] + Nitrite [extracellular space] <-> H+ [cytosol] + Nitrite [cytosol] | several | - | CELF_RS06310 and CELF_RS06700 | -
Cadmium-translocating P-type ATPase | H2O [cytosol] + ATP [cytosol] + Cd2+ [cytosol] -> ADP [cytosol] + Phosphate [cytosol] + H+ [cytosol] + Cd2+ [extracellular space] | several | 3.6.3.3, 3.6.3.46, 3.A.3.-.- | CELF_RS01125 | -
FMNH2-dependent monooxygenase (sulfoacetate) | O2 + FMNH2 + Sulfoacetate -> H2O + Glyoxalate + FMN + H+ + Sulfite | cytosol | - | CELF_RS06020 | -
iron (II) transport via ABC system | H2O [cytosol] + ATP [cytosol] + Fe2+ [extracellular space] -> ADP [cytosol] + Phosphate [cytosol] + H+ [cytosol] + Fe2+ [cytosol] | several | - | CELF_RS11575 | -
phosphate-transporting ATPase | H2O [cytosol] + ATP [cytosol] + Phosphate [extracellular space] <-> ADP [cytosol] + 2 Phosphate [cytosol] + H+ [cytosol] | several | 3.6.3.27, 3.A.1.7.-, 7.3.2.1 | CELF_RS02960 and CELF_RS02945 and CELF_RS02950 and CELF_RS02955 | -
zinc transport via ABC system | H2O [cytosol] + ATP [cytosol] + Zn2+ [extracellular space] -> ADP [cytosol] + Phosphate [cytosol] + Zn2+ [cytosol] + H+ [cytosol] | several | 3.A.1.15.-, 7.2.2.s | CELF_RS11745 | -
FMN-dependent monooxygenase (taurine) | O2 + Taurine + FMNH2 -> H2O + FMN + H+ + Sulfite + Aminoacetaldehyde | cytosol | 1.14.14.5 | CELF_RS06020 | -
sulfate-transporting ATPase | H2O [cytosol] + ATP [cytosol] + Sulfate [extracellular space] -> ADP [cytosol] + Phosphate [cytosol] + Sulfate [cytosol] + H+ [cytosol] | several | 3.6.3.25 | CELF_RS01145 | -
ATP phosphohydrolase (ferric-ion-transporting) | H2O [cytosol] + ATP [cytosol] + fe3 [extracellular space] -> ADP [cytosol] + Phosphate [cytosol] + H+ [cytosol] + fe3 [cytosol] | several | 3.6.3.30, 7.2.2.e | - | -
Mercury (Hg+2) ABC transporter | H2O [cytosol] + ATP [cytosol] + Hg2+ [cytosol] -> ADP [cytosol] + Phosphate [cytosol] + H+ [cytosol] + Hg2+ [extracellular space] | several | - | CELF_RS01125 | -
FMNH2-dependent monooxygenase (ethanesulfonate) | O2 + FMNH2 + ethanesulfonate -> H2O + FMN + H+ + Acetaldehyde + Sulfite | cytosol | - | CELF_RS06020 | -
FMNH2-dependent monooxygenase | O2 + FMNH2 + Isethionate -> H2O + FMN + H+ + Sulfite + Glycolaldehyde | cytosol | 1.14.14.5 | CELF_RS06020 | -

Genes: CELF_RS06310, CELF_RS06700, CELF_RS01125, CELF_RS06020, CELF_RS11575, CELF_RS02960, CELF_RS02945, CELF_RS02950, CELF_RS02955, CELF_RS11745, CELF_RS01145